EMBL GEMs Collinsella aerofaciens ATCC 25986: Valine, leucine, and isoleucine metabolism
Organism: Collinsella aerofaciens ATCC 25986
9 reactions and 2 genes.
The model file names no subsystems; reactions are grouped by the subsystem or pathway that their identifiers have in BiGG, VMH, KEGG or MetaCyc, so a group may be only a fragment of its pathway.

1. 2-aceto-2-hydroxybutanoate synthase (ACHBS), EC 2.2.1.6
   2-Oxobutanoate + H+ + Pyruvate -> (S)-2-Aceto-2-hydroxybutanoate + CO2  (cytosol)

2. Ketol-acid reductoisomerase (2-Acetolactate) (KARA2), EC 1.1.1.86
   (S)-2-Aceto-2-hydroxybutanoate + H+ + Nicotinamide adenine dinucleotide phosphate - reduced <-> (R)-2,3-Dihydroxy-3-methylpentanoate + Nicotinamide adenine dinucleotide phosphate  (cytosol)

3. Dihydroxy-acid dehydratase (2,3-dihydroxy-3-methylpentanoate) (DHAD2), EC 4.2.1.9
   (R)-2,3-Dihydroxy-3-methylpentanoate -> (S)-3-Methyl-2-oxopentanoate + H2O  (cytosol)
   Genes: ilvD [WP_006234748_1]

4. Isoleucine transaminase (ILETA), EC 2.6.1.42
   2-Oxoglutarate + L-Isoleucine <-> (S)-3-Methyl-2-oxopentanoate + L-Glutamate  (cytosol)
   Genes: GXM19_RS07465 [WP_006235640_1]

5. Leucine transaminase (LEUTA), EC 2.6.1.67
   2-Oxoglutarate + L-Leucine <-> 4-Methyl-2-oxopentanoate + L-Glutamate  (cytosol)
   Genes: GXM19_RS07465 [WP_006235640_1]

6. Valine transaminase (VALTA), EC 2.6.1.6
   2-Oxoglutarate + L-Valine <-> 3-Methyl-2-oxobutanoate + L-Glutamate  (cytosol)
   Genes: GXM19_RS07465 [WP_006235640_1]

7. Acetolactate synthase (ACLS), EC 2.2.1.6
   H+ + 2 Pyruvate -> (S)-2-Acetolactate + CO2  (cytosol)

8. Ketol-acid reductoisomerase (2,3-dihydroxy-3-methylbutanoate) (KARA1), EC 1.1.1.86
   (R)-2,3-Dihydroxy-3-methylbutanoate + Nicotinamide adenine dinucleotide phosphate <-> (S)-2-Acetolactate + H+ + Nicotinamide adenine dinucleotide phosphate - reduced  (cytosol)

9. Dihydroxy-acid dehydratase (2,3-dihydroxy-3-methylbutanoate) (DHAD1), EC 4.2.1.9
   (R)-2,3-Dihydroxy-3-methylbutanoate -> 3-Methyl-2-oxobutanoate + H2O  (cytosol)
   Genes: ilvD [WP_006234748_1]